Cardiolipin Biosynthesis CL(i-13:0/14:0/a-17:0/a-17:0) (SMP0231477, PW233220)

Organism: Homo sapiens
Category: Metabolite Pathway / Metabolic

Summary:
Cardiolipin (CL) is an important component of the inner mitochondrial membrane where it constitutes about 20% of the total lipid composition. It is essential for the optimal function of numerous enzymes that are involved in mitochondrial energy metabolism (Wikipedia). Cardiolipin biosynthesis occurs mainly in the mitochondria, but there also exists an alternative synthesis route for CDP-diacylglycerol that takes place in the endoplasmic reticulum. This second route may supplement this pathway. All membrane-localized enzymes are coloured dark green in the image. First, dihydroxyacetone phosphate (or glycerone phosphate) from glycolysis is used by the cytosolic enzyme glycerol-3-phosphate dehydrogenase [NAD(+)] to synthesize sn-glycerol 3-phosphate. Second, the mitochondrial outer membrane enzyme glycerol-3-phosphate acyltransferase esterifies an acyl-group to the sn-1 position of sn-glycerol 3-phosphate to form 1-acyl-sn-glycerol 3-phosphate (lysophosphatidic acid or LPA). Third, the enzyme 1-acyl-sn-glycerol-3-phosphate acyltransferase converts LPA into phosphatidic acid (PA or 1,2-diacyl-sn-glycerol 3-phosphate) by esterifying an acyl-group to the sn-2 position of the glycerol backbone. PA is then transferred to the inner mitochondrial membrane to continue cardiolipin synthesis. Fourth, magnesium-dependent phosphatidate cytidylyltransferase catalyzes the conversion of PA into CDP-diacylglycerol. Fifth, CDP-diacylglycerol--glycerol-3-phosphate 3-phosphatidyltransferase synthesizes phosphatidylglycerophosphate (PGP). Sixth, phosphatidylglycerophosphatase and protein-tyrosine phosphatase dephosphorylates PGP to form phosphatidylglycerol (PG). Last, cardiolipin synthase catalyzes the synthesis of cardiolipin by transferring a phosphatidyl group from a second CDP-diacylglycerol to PG. It requires a divalent metal cation cofactor.

Reactions among these elements:
1. Dihydroxyacetone phosphate + NADH => Glycerol 3-phosphate + NAD; catalyst: Glycerol-3-phosphate dehydrogenase [NAD(+)], cytoplasmic (GPD1)
2. Isotridecanoyl-CoA + Glycerol 3-phosphate => Coenzyme A + LysoPA(i-13:0/0:0); catalyst: Glycerol-3-phosphate acyltransferase (GPAM)

Proteins:
Glycerol-3-phosphate dehydrogenase [NAD(+)], cytoplasmic (GPD1, P21695); 1-Acyl-sn-glycerol-3-phosphate acyltransferase epsilon (AGPAT5, Q9NUQ2); Phosphatidate cytidylyltransferase 2 (CDS2, O95674); CDP-diacylglycerol--glycerol-3-phosphate 3-phosphatidyltransferase, mitochondrial (PGS1, Q32NB8); Phosphatidylglycerophosphatase and protein-tyrosine phosphatase 1 (PTPMT1, Q8WUK0); Cardiolipin synthase (CRLS1, Q9UJA2); Glycerol-3-phosphate acyltransferase

Genes in the diagram:
GPAM

Metabolites:
CDP-DG(a-17:0/a-17:0); Coenzyme A; Cytidine monophosphate; Cytidine triphosphate; Dihydroxyacetone phosphate; Glycerol 3-phosphate; Hydrogen Ion; Isotridecanoyl-CoA; LysoPA(i-13:0/0:0); NAD; NADH; PG(16:0/16:0); Phosphate; Pyrophosphate; Tetradecanoyl-CoA ; Water

References:
PMID 16678169, PMID 21173190, PMID 22409430, PMID 18238778, PMID 16460752, PMID 24549054, PMID 7772607, PMID 14702039, PMID 17974005